28132.5 (emmamglass/Bacterial_Pathogens_GENRE_Database): Lipopolysaccharide biosynthesis
Organism: Prevotella melaninogenica
13 reactions and 15 genes.
The model file names no subsystems; reactions are grouped by the subsystem or pathway that their identifiers have in BiGG, VMH, KEGG or MetaCyc, so a group may be only a fragment of its pathway.
The model names genes by KEGG entries, such as pmz:HMPREF0659_A5656. These are probably homologs, not this organism's own genes.

- H2O + Phosphoenolpyruvate + D-Arabinose5-phosphate -> 3-Deoxy-D-manno-octulosonate8-phosphate + Phosphate in the cytosol. 2-Dehydro-3-deoxy-D-octonate-8-phosphate (EC 2.5.1.55, 4.1.2.16), encoded by pmz:HMPREF0659_A5656.
- H2O + 3-Deoxy-D-manno-octulosonate8-phosphate -> Phosphate + KDO in the cytosol. 3-Deoxy-Manno-Octulosonate-8-Phosphatase (EC 3.1.3.45), encoded by pmz:HMPREF0659_A6733.
- KDO + CTP -> CMP-KDO + PPi + H+ in the cytosol. CTP:3-deoxy-D-manno-octulosonate cytidylyltransferase (EC 2.7.7.38), encoded by lyj:FKV23_08795 or pmz:HMPREF0659_A6731.
- KDO-lipid IV(A) + CMP-KDO <-> kdo2-lipid iva + CMP + H+ in the cytosol. Cmp-3-Deoxy-D-Manno-Oct-2-Ulosonate:(Kdo)-Lipid Iva 3-Deoxy-D-Manno-Oct-2-Ulosonate Transferase (EC 2.4.99.13), encoded by pje:CRM71_01365.
- kdo2-lipid iva + Dodecanoyl-ACP <-> Lauroyl-KDO2-lipid IV(A) + ACP in the cytosol. LAUROYLACYLTRAN-RXN (EC 2.3.1.-, 2.3.1.241), encoded by pmz:HMPREF0659_A6393.
- kdo2-lipid a + ACP <-> Lauroyl-KDO2-lipid IV(A) + Myristoyl-ACP in the cytosol. Endotoxin Synthesis (myristoyl transferase) (EC 2.3.1.-), encoded by btrh:F543_17070.
- ACP + UDP-2,3-bis(3-hydroxytetradecanoyl)glucosamine <-> UDP-3-O-(beta-hydroxymyristoyl)-D-glucosamine + HMA in the cytosol. (3R)-3-Hydroxymyristoyl-[Acyl-Carrier Protein]:Udp-3-O-[(3R)-3-Hydroxymyristoyl]-Alpha-D-Glucosamine N-Acetyltransferase (EC 2.3.1.191), encoded by pmz:HMPREF0659_A5821.
- H2O + UDP-3-O-(beta-hydroxymyristoyl)-N-acetylglucosamine <-> Acetate + UDP-3-O-(beta-hydroxymyristoyl)-D-glucosamine in the cytosol. LpxC deacetylase (EC 3.5.1.108), encoded by pmz:HMPREF0659_A5822.
- UDP-N-acetylglucosamine + H+ + HMA <-> UDP-3-O-(beta-hydroxymyristoyl)-N-acetylglucosamine + ACP in the cytosol. (R)-3-Hydroxytetradecanoly-[Acyl-Carrier-Protein]:Udp-N-Acetyl-Glucosamine 3-O-(3-Hydroxytetradecanoyl)Transferase (EC 2.3.1.129), encoded by pmz:HMPREF0659_A5823 or pmz:HMPREF0659_A5478.
- CMP-KDO + Lipid IV(A) <-> KDO-lipid IV(A) + CMP + H+ in the cytosol. Cmp-3-Deoxy-D-Manno-Oct-2-Ulosonate:Lipid Iva 3-Deoxy-D-Manno-Oct-2-Ulosonate Transferase (EC 2.4.99.12), encoded by pje:CRM71_01365.
- H2O + UDP-2,3-bis(3-hydroxytetradecanoyl)glucosamine -> 2 H+ + UMP + Lipid X in the cytosol. Udp-2,3-Diacylglucosamine Pyrophosphatase (EC 3.6.1.54), encoded by pmz:HMPREF0659_A6216.
- UDP-2,3-bis(3-hydroxytetradecanoyl)glucosamine + Lipid X <-> Lipid A disaccharide + UDP in the cytosol. Udp-2,3-Bis(3-Hydroxytetradecanoyl)Glucosamine:2,3-Bis-(3-Hydroxytetradecanoyl)-Alpha-D-Glucosaminyl-1-Phosphate 2,3-Bis(3-Hydroxytetradecanoyl)-Glucosaminyltransferase (EC 2.4.1.182), encoded by pmz:HMPREF0659_A6071 or bacc:BRDCF_p905.
- ATP + Lipid A disaccharide <-> Lipid IV(A) + ADP + H+ in the cytosol. Lipid-A 4'-Kinase (EC 2.7.1.130), encoded by pmz:HMPREF0659_A5844.